ecModel (SysBioChalmers/EnzymeConstrained_humanModels): Alkaloids Biosynthesis
Organism: Homo sapiens
3 reactions.

- ecgonine → Pseudoecgonine in the endoplasmic reticulum. Ecgonine Isomerase, Endoplasmatic Reticulum (EC 5.1.-.-), no gene assigned.
- ATP + CoA + H+ + Pseudoecgonine → AMP + PPi + Pseudoecgonyl Coenzyme A in the endoplasmic reticulum. Pseudoecgonine Coenzyme A Transferase, Endoplasmatic Reticulum, no gene assigned.
- Pseudoecgonine → ecgonine in the endoplasmic reticulum. Ecgonine Isomerase, Endoplasmatic Reticulum (reversible) (EC 5.1.-.-), no gene assigned.